One subsystem of P_copri_DSM18205 (cumbof/muODE), a genome-scale metabolic model of an organism or community that the file does not name: 3 reactions and 1 gene.

1. ATP:D-fructose 6-phosphotransferase, EC 2.7.1.1, 2.7.1.2
   ATP + D-Fructose => H+ + ADP + D-fructose-6-phosphate  (cytosol)
   Genes: NZ_GG662014_1_391
   KEGG R00760; MetaNetX MNXR106668

2. ATP:D-fructose 6-phosphotransferase, EC 2.7.1.1, 2.7.1.2
   ATP + D-Fructose => H+ + ADP + 6-O-phosphonato-beta-D-fructofuranose  (cytosol)
   Genes: NZ_GG662014_1_391

3. ATP:D-fructose 6-phosphotransferase, EC 2.7.1.1, 2.7.1.2
   ATP + FRUCTOSE => H+ + ADP + 6-O-phosphonato-beta-D-fructofuranose  (cytosol)
   Genes: NZ_GG662014_1_391

Subsystem: sucrose degradation I (sucrose phosphotransferase)